One subsystem of Path2Models BMID000000142326, a genome-scale metabolic model of Natronococcus occultus SP4: 4 reactions and 3 genes.
The model assigns no subsystems; reactions are grouped by the KEGG pathway of their KEGG reaction, so a group may be only a fragment of its pathway. Arrows are two-way because the pipeline did not curate directions.

reaction | equation | compartment | EC | gene rule | PMID
Donor:hydrogen-peroxide oxidoreductase | 4-hydroxycinnamyl alcohol <=> p-hydroxyphenyl lignin | intracellular | 1.11.1.21, 1.11.1.7 | katG [Natoc_1164] or katG [Natoc_2781] | -
Donor:hydrogen-peroxide oxidoreductase | coniferol <=> guaiacyl lignin | intracellular | 1.11.1.21, 1.11.1.7 | katG [Natoc_1164] or katG [Natoc_2781] | -
Donor:hydrogen-peroxide oxidoreductase | sinapyl alcohol <=> syringal lignin | intracellular | 1.11.1.21, 1.11.1.7 | katG [Natoc_1164] or katG [Natoc_2781] | -
beta-D-Glucosyl-2-coumarinate glucohydrolase | H2O + cis-beta-D-glucosyl-2-hydroxycinnamate <=> cis-2-coumarate + D-glucopyranose | intracellular | 3.2.1.21 | NATOC_RS07385 [Natoc_1547] or NATOC_RS15085 [Natoc_3156] | -

Genes: katG, NATOC_RS07385, NATOC_RS15085

Subsystem: Phenylpropanoid biosynthesis